A KEGG organism pathway
Organism: Candidatus Nanogingivalaceae bacterium JCVI_28_bin.11 (Prokaryotes > Bacteria > Bacteria incertae sedis > unclassified Nanogingivalaceae)
The steps and any description are KEGG's general ones. This genome's genes are matched to them by orthology.
Only part of this genome's gene assignments is listed here.

[Reaction sequence 1 (genes listed for only part of it)]
1. Glycerone phosphate <=> D-Glyceraldehyde 3-phosphate. D-Glyceraldehyde 3-phosphate <=> Glycerone phosphate (R01015, EC 5.3.1.1). Catalysed by triosephosphate isomerase (TIM): tpiA (HXK95_002665).
2. D-Glyceraldehyde 3-phosphate <=> 3-Phospho-D-glyceroyl phosphate. D-Glyceraldehyde 3-phosphate + Orthophosphate + NAD+ <=> 3-Phospho-D-glyceroyl phosphate + NADH + H+ (R01061, EC 1.2.1.12). Catalysed by glyceraldehyde 3-phosphate dehydrogenase (phosphorylating): gap (HXK95_002235).
3. 3-Phospho-D-glyceroyl phosphate <=> 3-Phospho-D-glycerate. ATP + 3-Phospho-D-glycerate <=> ADP + 3-Phospho-D-glyceroyl phosphate (R01512, EC 2.7.2.3). Catalysed by phosphoglycerate kinase: pgk (HXK95_002670).
4. 3-Phospho-D-glycerate <=> 2-Phospho-D-glycerate. Reaction R01518.
5. 2-Phospho-D-glycerate <=> Phosphoenolpyruvate. 2-Phospho-D-glycerate <=> Phosphoenolpyruvate + H2O (R00658, EC 4.2.1.11). Catalysed by enolase 1/2/3: eno (HXK95_002380).
6. Phosphoenolpyruvate => Pyruvate. ATP + Pyruvate <=> ADP + Phosphoenolpyruvate (R00200, EC 2.7.1.40). Catalysed by pyruvate kinase: pyk (HXK95_002895).

[Further reactions]
Carbamoyl phosphate + L-Ornithine => L-Citrulline. Carbamoyl phosphate + L-Ornithine <=> Orthophosphate + L-Citrulline (R01398, EC 2.1.3.3). Catalysed by ornithine carbamoyltransferase: argF (HXK95_003215).

The pathway described above: Biosynthesis of amino acids - Candidatus Nanogingivalaceae bacterium JCVI_28_bin.11
KEGG pathway nbj01230
Class: Pathway map

[Modules complete in this genome]
Glycolysis, core module involving three-carbon compounds (M00002)
